AGORA2 Escherichia coli NC101: CoA synthesis
Organism: Escherichia coli NC101
13 reactions and 11 genes.

reaction | equation | compartment | EC | gene rule | PMID
ATP:Pantothenate 4-Phosphotransferase | ATP + pantetheine <-> ADP + H+ + Pantetheine 4-phosphate | cytosol | 2.7.1.33 | 753642.3.3_7.peg | -
Phosphopantetheine Adenylyltransferase (Ec 2.7.7.3) | ATP + H+ + Pantetheine 4-phosphate -> Dephospho-CoA + Diphosphate | cytosol | - | 753642.3.4298_15.peg | -
Dephospho Coenzyme A Kinase | ATP + Dephospho-CoA -> ADP + CoA + H+ | cytosol | 2.7.1.24 | 753642.3.3528_12.peg | -
2 dehydropantoate formaldehyde lyase 3 methyl 2 oxobutanoate forming | 2-Dehydropantoate <-> 3-methyl-2-oxobutanoate + formaldehyde | cytosol | - | ECNC101_RS23125 | -
3-methyl-2-oxobutanoate hydroxymethyltransferase | 3-methyl-2-oxobutanoate + H2O + 5,10-Methylenetetrahydrofolate -> 2-Dehydropantoate + 5,6,7,8-Tetrahydrofolate | cytosol | 2.1.2.11 | 753642.3.3488.peg | -
2-dehydropantoate 2-reductase | 2-Dehydropantoate + H+ + NADPH -> NADP+ + (R)-Pantoate | cytosol | 1.1.1.169 | 753642.3.1210.peg | -
pantothenate synthase | beta-alanine + ATP + (R)-Pantoate -> AMP + H+ + (R)-Pantothenate + Diphosphate | cytosol | 6.3.2.1 | 753642.3.3489.peg | -
Pantothenate Kinase | ATP + (R)-Pantothenate -> D-4-Phosphopantothenate + ADP + H+ | cytosol | 2.7.1.33 | 753642.3.3_7.peg | -
Phosphopantothenate-Cysteine Ligase | D-4-Phosphopantothenate + ATP + L-cysteine -> N-((R)-4-Phosphopantothenoyl)-L-cysteine + AMP + H+ + Diphosphate | cytosol | 6.3.2.-, 6.3.2.5 | ECNC101_RS03830 | -
Phosphopantothenoylcysteine Decarboxylase | N-((R)-4-Phosphopantothenoyl)-L-cysteine + H+ -> CO2 + Pantetheine 4-phosphate | cytosol | 4.1.1.36 | 753642.3.4293.peg | -
(R)-4-Phosphopantothenate:L-Cysteine Ligase Ec:6.3.2.5 | D-4-Phosphopantothenate + CTP + L-cysteine -> N-((R)-4-Phosphopantothenoyl)-L-cysteine + CMP + H+ + Diphosphate | cytosol | 6.3.2.5 | 753642.3.4293.peg | -
acyl-carrier protein synthase | apoprotein + CoA -> acyl carrier protein + H+ + adenosine 3,5-bismonophosphate(4-) | cytosol | 2.7.8.7 | ECNC101_RS11855 | -
[acyl-carrier-protein] phosphodiesterase | acyl carrier protein + H2O -> apoprotein + H+ + Pantetheine 4-phosphate | cytosol | 3.1.4.14 | ECNC101_RS17730 | -

Genes: ECNC101_RS23125, ECNC101_RS11855, ECNC101_RS17730, 753642.3.3528_12.peg, 753642.3.1210.peg, 753642.3.3488.peg, 753642.3.3489.peg, 753642.3.3_7.peg, 753642.3.4293.peg, ECNC101_RS03830, 753642.3.4298_15.peg